Cardiolipin Biosynthesis CL(i-14:0/18:2(9Z,11Z)/19:0/a-21:0) (PW329829)

Organism: Mus musculus
Category: Metabolic
Propagated by homology from PW244010

Summary
Cardiolipin (CL) is an important component of the inner mitochondrial membrane where it constitutes about 20% of the total lipid composition. It is essential for the optimal function of numerous enzymes that are involved in mitochondrial energy metabolism (Wikipedia). Cardiolipin biosynthesis occurs mainly in the mitochondria, but there also exists an alternative synthesis route for CDP-diacylglycerol that takes place in the endoplasmic reticulum. This second route may supplement this pathway. All membrane-localized enzymes are coloured dark green in the image. First, dihydroxyacetone phosphate (or glycerone phosphate) from glycolysis is used by the cytosolic enzyme glycerol-3-phosphate dehydrogenase [NAD(+)] to synthesize sn-glycerol 3-phosphate. Second, the mitochondrial outer membrane enzyme glycerol-3-phosphate acyltransferase esterifies an acyl-group to the sn-1 position of sn-glycerol 3-phosphate to form 1-acyl-sn-glycerol 3-phosphate (lysophosphatidic acid or LPA). Third, the enzyme 1-acyl-sn-glycerol-3-phosphate acyltransferase converts LPA into phosphatidic acid (PA or 1,2-diacyl-sn-glycerol 3-phosphate) by esterifying an acyl-group to the sn-2 position of the glycerol backbone. PA is then transferred to the inner mitochondrial membrane to continue cardiolipin synthesis. Fourth, magnesium-dependent phosphatidate cytidylyltransferase catalyzes the conversion of PA into CDP-diacylglycerol. Fifth, CDP-diacylglycerol--glycerol-3-phosphate 3-phosphatidyltransferase synthesizes phosphatidylglycerophosphate (PGP). Sixth, phosphatidylglycerophosphatase and protein-tyrosine phosphatase dephosphorylates PGP to form phosphatidylglycerol (PG). Last, cardiolipin synthase catalyzes the synthesis of cardiolipin by transferring a phosphatidyl group from a second CDP-diacylglycerol to PG. It requires a divalent metal cation cofactor.

Proteins
Glycerol-3-phosphate dehydrogenase [NAD(+)], cytoplasmic (Gpd1, P13707); Glycerol-3-phosphate dehydrogenase [NAD(+)], cytoplasmic (Gpd1, Q5DTS5); 1-Acyl-sn-glycerol-3-phosphate acyltransferase epsilon (Agpat5, Q9D1E8); 1-acyl-sn-glycerol-3-phosphate acyltransferase epsilon (Agpat5, Q8CGN6); Phosphatidate cytidylyltransferase 2 (Cds2, Q99L43); Phosphatidate cytidylyltransferase 2 (Cds2, Q6NSU1); CDP-diacylglycerol--glycerol-3-phosphate 3-phosphatidyltransferase, mitochondrial (Pgs1, Q8BHF7); CDP-diacylglycerol--glycerol-3-phosphate 3-phosphatidyltransferase, mitochondrial (Pgs1, Q8R4R7); Phosphatidylglycerophosphatase and protein-tyrosine phosphatase 1 (Ptpmt1, Q66GT5); Phosphatidylglycerophosphatase and protein-tyrosine phosphatase 1 (Ptpmt1, Q9D622); Glycerol-3-phosphate acyltransferase; Cardiolipin synthase

Genes in the diagram
Gpam, Crls1

Metabolites
(9Z,11Z)-Octadecadienoyl-CoA; CDP-DG(i-14:0/18:2(9Z,11Z)); Coenzyme A; Cytidine monophosphate; Cytidine triphosphate; Dihydroxyacetone phosphate; Glycerol 3-phosphate; Hydrogen Ion; Isotetradecanoyl-CoA; LysoPA(i-14:0/0:0); NAD; NADH; PG(16:0/16:0); Phosphate; Pyrophosphate; Water

Reactions among these elements
1. Dihydroxyacetone phosphate + NADH => Glycerol 3-phosphate + NAD; enzyme: Glycerol-3-phosphate dehydrogenase [NAD(+)], cytoplasmic (Gpd1)
2. Isotetradecanoyl-CoA + Glycerol 3-phosphate => Coenzyme A + LysoPA(i-14:0/0:0); enzyme: Glycerol-3-phosphate acyltransferase